A KEGG organism pathway
Organism: Limosilactobacillus fermentum CECT 5716 (Prokaryotes > Bacteria > Bacilli > Limosilactobacillus)
Derived from the reference map by orthology, which does not show that the pathway is active here.

[Reactions]
Acetyl-CoA => Acetoacetyl-CoA. 2 Acetyl-CoA <=> CoA + Acetoacetyl-CoA (R00238, EC 2.3.1.9). Catalysed by acetyl-CoA C-acetyltransferase: LC40_0643.
Glyoxylate + L-Glutamate => 2-Oxoglutarate + Glycine. Glycine + 2-Oxoglutarate <=> Glyoxylate + L-Glutamate (R00372, EC 2.6.1.-). Catalysed by 2-aminoadipate transaminase: LC40_0665.
Glyoxylate => Glycine. L-Alanine + Glyoxylate <=> Pyruvate + Glycine (R00369, EC 2.6.1.-). Catalysed by 2-aminoadipate transaminase: LC40_0665.
Glycine => L-Serine. 5,10-Methylenetetrahydrofolate + Glycine + H2O <=> Tetrahydrofolate + L-Serine (R00945, EC 2.1.2.1). Catalysed by glycine hydroxymethyltransferase: LC40_0305.
Glycine => Ammonia. Glycine + Tetrahydrofolate + NAD+ <=> 5,10-Methylenetetrahydrofolate + Ammonia + CO2 + NADH + H+ (R01221, EC 1.4.1.27). Catalysed by dihydrolipoyl dehydrogenase: LC40_0740.
L-Glutamate => L-Glutamine. ATP + L-Glutamate + Ammonia <=> ADP + Orthophosphate + L-Glutamine (R00253, EC 6.3.1.2). Catalysed by glutamine synthetase: LC40_0823.

Name of this pathway: Glyoxylate and dicarboxylate metabolism - Limosilactobacillus fermentum CECT 5716
KEGG pathway lfr00630
Class: Metabolism > Carbohydrate metabolism
